P1_F12 (Mvgnu/glyclact): Transport, ABC system
Organism: an organism or community that the file does not name
5 reactions and 6 genes.
The model file names no subsystems; reactions are grouped by the subsystem or pathway that their identifiers have in BiGG, VMH, KEGG or MetaCyc, so a group may be only a fragment of its pathway.

- 4-Aminobutanoate [periplasm] + ATP [cytosol] + H2O [cytosol] → 4-Aminobutanoate [cytosol] + ADP [cytosol] + H+ [cytosol] + Phosphate [cytosol]. GABA transport via ABC system  periplasm, encoded by BPNFEDHH_02041.
- 5-Aminopentanoate [periplasm] + ATP [cytosol] + H2O [cytosol] → 5-Aminopentanoate [cytosol] + ADP [cytosol] + H+ [cytosol] + Phosphate [cytosol]. D amino valeric acid transport via ABC system  periplasm, encoded by BPNFEDHH_00079 and BPNFEDHH_00080.
- ATP [cytosol] + H2O [cytosol] + D-Lysine [periplasm] → ADP [cytosol] + H+ [cytosol] + D-Lysine [cytosol] + Phosphate [cytosol]. D lysine transport via ABC system  periplasm, encoded by BPNFEDHH_00175.
- ATP [cytosol] + H2O [cytosol] + D-Ornithine [periplasm] → ADP [cytosol] + H+ [cytosol] + D-Ornithine [cytosol] + Phosphate [cytosol]. D Ornithine transport via ABC system  periplasm, encoded by BPNFEDHH_00175.
- ATP [cytosol] + H2O [cytosol] + Urea [periplasm] → ADP [cytosol] + H+ [cytosol] + Phosphate [cytosol] + Urea [cytosol]. Urea transport via ABC system (periplasm), encoded by BPNFEDHH_00516 or BPNFEDHH_01669.

Genes: BPNFEDHH_02041, BPNFEDHH_00079, BPNFEDHH_00080, BPNFEDHH_00175, BPNFEDHH_00516, BPNFEDHH_01669